Biosynthesis of unsaturated fatty acids in Saccharomyces cerevisiae S288C
Subsystem of The Consensus Genome-Scale Metabolic Model of Yeast (hongzhonglu/digital_cell_course), a genome-scale metabolic model of Saccharomyces cerevisiae S288C. It holds 10 reactions and 2 genes.

- H+ + 3-oxotetradecanoyl-CoA + NADPH -> NADP(+) + (S)-3-hydroxytetradecanoyl-CoA in the endoplasmic reticulum membrane. B-ketoacyl-CoA reductase ((S)-3-hydroxytetradecanoyl-CoA) (EC 1.1.1.330), encoded by IFA38. PMID 22345606.
- H+ + 3-oxopalmitoyl-CoA + NADPH -> NADP(+) + (S)-3-hydroxypalmitoyl-CoA in the endoplasmic reticulum membrane. B-ketoacyl-CoA reductase ((S)-3-hydroxypalmitoyl-CoA) (EC 1.1.1.330), encoded by IFA38. PMID 22345606.
- H+ + 3-oxooctadecanoyl-CoA + NADPH -> NADP(+) + 3-hydroxyoctadecanoyl-CoA in the endoplasmic reticulum membrane. B-ketoacyl-CoA reductase (3-hydroxyoctadecanoyl-CoA) (EC 1.1.1.330), encoded by IFA38. PMID 22345606.
- H+ + 3-oxoicosanoyl-CoA + NADPH -> NADP(+) + 3-hydroxyicosanoyl-CoA in the endoplasmic reticulum membrane. B-ketoacyl-CoA reductase (3-hydroxyicosanoyl-CoA) (EC 1.1.1.330), encoded by IFA38. PMID 22345606.
- H+ + 3-oxodocosanoyl-CoA + NADPH -> NADP(+) + 3-hydroxydocosanoyl-CoA in the endoplasmic reticulum membrane. B-ketoacyl-CoA reductase (3-hydroxydocosanoyl-CoA) (EC 1.1.1.330), encoded by IFA38. PMID 22345606.
- H+ + 3-oxotetracosanoyl-CoA + NADPH -> NADP(+) + 3-hydroxytetracosanoyl-CoA in the endoplasmic reticulum membrane. B-ketoacyl-CoA reductase (3-hydroxytetracosanoyl-CoA) (EC 1.1.1.330), encoded by IFA38. PMID 22345606. MetaNetX ID curated (PR #220)
- H+ + 3-oxohexacosanoyl-CoA + NADPH -> NADP(+) + (S)-3-hydroxyhexacosanoyl-CoA in the endoplasmic reticulum membrane. B-ketoacyl-CoA reductase ((S)-3-hydroxyhexacosanoyl-CoA) (EC 1.1.1.330), encoded by IFA38. PMID 22345606.
- H+ + palmitoyl-CoA + oxygen + NADH -> 2 H2O + palmitoleoyl-CoA(4-) + NAD in the endoplasmic reticulum membrane. palmitoyl-CoA desaturase (n-C16:0CoA -> n-C16:1CoA), ER membrane (EC 1.14.19.1), encoded by OLE1. PMID 22345606.
- H+ + stearoyl-CoA + oxygen + NADH -> 2 H2O + NAD + oleoyl-CoA in the endoplasmic reticulum membrane. stearoyl-CoA desaturase (n-C18:0CoA -> n-C18:1CoA), ER membrane (EC 1.14.19.1), encoded by OLE1. PMID 22345606.
- H2O + trans-2,cis-9-octadecadienoyl-CoA -> CoA + H+ + (9Z,12Z)-octadecadienoate in the cytoplasm. palmitoyl-CoA hydrolase (EC 3.1.2.-, 3.1.2.2), no gene assigned. metabolites observed in metabolomics data (PR #156)